A KEGG organism pathway
Organism: Parabacteroides absconsus (Prokaryotes > Bacteria > Bacteroidota > Parabacteroides)
Projected from a reference pathway through KEGG orthologs, so not all of it need apply to this organism.
Only part of this genome's gene assignments is listed here.

Reactions:
  Sulfate => Adenylyl sulfate. ATP + Sulfate <=> Diphosphate + Adenylyl sulfate (R00529, EC 2.7.7.4). Catalysed by sulfate adenylyltransferase subunit 1: cysN (NEE14_001720); sulfate adenylyltransferase subunit 2: cysD (NEE14_001710).
  Adenylyl sulfate => 3'-Phosphoadenylyl sulfate. ATP + Adenylyl sulfate <=> ADP + 3'-Phosphoadenylyl sulfate (R00509, EC 2.7.1.25). Catalysed by adenylylsulfate kinase: cysC (NEE14_001705).
  Hydrogen sulfide => L-Cysteine. O-Acetyl-L-serine + Hydrogen sulfide <=> L-Cysteine + Acetate (R00897, EC 2.5.1.47). Catalysed by cysteine synthase: cysK (NEE14_008395).

The pathway described above: Sulfur cycle - Parabacteroides absconsus
KEGG pathway pabc01320
Class: Pathway map

Sulfur is one of the six most common chemical elements CHNOPS that constitute living organisms. This map shows a biogeochemical cycle of sulfur compounds and how different microorganisms are responsible for chemical transformations under different environments including atmospheric, hydrospheric and lithospheric environments. Details of chemical reactions and responsible enzymes are shown in map00920 for Sulfur metabolism. Here chemical transformations are represented by KEGG modules, including sulfur reduction from elemental sulfur to hydrogen sulfide by sulfur-reducing bacteria and archaea, sulfide oxidation from hydrogen sulfide to elemental sulfur by sulfur-oxidizing phototrophs, sulfur oxidataion from thiosulfate to sulfate by sulfur-oxidizing chemotrophs, dissimilatory sulfate reduction by sulfate-reducing bacteria and archaea, and assimilatory sulfate reduction by both prokaryotes and eukaryotes excluding animals.

Modules complete in this genome:
  Cysteine biosynthesis, serine => cysteine (M00021)
